Pathway: Metabolic pathways - Maioricimonas rarisocia (part 3 of 7)
KEGG pathway mri01100
Organism: Maioricimonas rarisocia (Prokaryotes > Bacteria > Planctomycetota > Maioricimonas)
Genes are placed on KEGG's reference pathway by orthology. The organism may not use every step.

[beta-Oxidation (module M00087, partly present)]
6. trans-Tetradec-2-enoyl-CoA <=> (S)-3-Hydroxytetradecanoyl-CoA. (S)-3-Hydroxytetradecanoyl-CoA <=> trans-Tetradec-2-enoyl-CoA + H2O (R04740, EC 4.2.1.17). Catalysed by 3-hydroxyacyl-CoA dehydrogenase / enoyl-CoA hydratase / 3-hydroxybutyryl-CoA epimerase: fadJ.
7. (S)-3-Hydroxytetradecanoyl-CoA <=> 3-Oxotetradecanoyl-CoA. (S)-3-Hydroxytetradecanoyl-CoA + NAD+ <=> 3-Oxotetradecanoyl-CoA + NADH (R04739, EC 1.1.1.35). Catalysed by 3-hydroxyacyl-CoA dehydrogenase / enoyl-CoA hydratase / 3-hydroxybutyryl-CoA epimerase: fadJ.
8. 3-Oxotetradecanoyl-CoA <=> Lauroyl-CoA + Acetyl-CoA. Lauroyl-CoA + Acetyl-CoA <=> CoA + 3-Oxotetradecanoyl-CoA (R03858, EC 2.3.1.16). Catalysed by acetyl-CoA acyltransferase: fadA.
9. Lauroyl-CoA <=> 2-trans-Dodecenoyl-CoA. Reaction R03857. No gene is listed for this step.
10. 2-trans-Dodecenoyl-CoA <=> (S)-3-Hydroxydodecanoyl-CoA. (S)-3-Hydroxydodecanoyl-CoA <=> 2-trans-Dodecenoyl-CoA + H2O (R04170, EC 4.2.1.17). Catalysed by 3-hydroxyacyl-CoA dehydrogenase / enoyl-CoA hydratase / 3-hydroxybutyryl-CoA epimerase: fadJ.
11. (S)-3-Hydroxydodecanoyl-CoA <=> 3-Oxododecanoyl-CoA. (S)-3-Hydroxydodecanoyl-CoA + NAD+ <=> 3-Oxododecanoyl-CoA + NADH + H+ (R04741, EC 1.1.1.35). Catalysed by 3-hydroxyacyl-CoA dehydrogenase / enoyl-CoA hydratase / 3-hydroxybutyryl-CoA epimerase: fadJ.
12. 3-Oxododecanoyl-CoA <=> Decanoyl-CoA + Acetyl-CoA. Decanoyl-CoA + Acetyl-CoA <=> CoA + 3-Oxododecanoyl-CoA (R04742, EC 2.3.1.16). Catalysed by acetyl-CoA acyltransferase: fadA.
13. Decanoyl-CoA <=> trans-Dec-2-enoyl-CoA. Reaction R04754. No gene is listed for this step.
14. trans-Dec-2-enoyl-CoA <=> (S)-Hydroxydecanoyl-CoA. (S)-Hydroxydecanoyl-CoA <=> trans-Dec-2-enoyl-CoA + H2O (R04744, EC 4.2.1.17). Catalysed by 3-hydroxyacyl-CoA dehydrogenase / enoyl-CoA hydratase / 3-hydroxybutyryl-CoA epimerase: fadJ.
15. (S)-Hydroxydecanoyl-CoA <=> 3-Oxodecanoyl-CoA. Reaction R04743. No gene is listed for this step.
16. 3-Oxodecanoyl-CoA <=> Octanoyl-CoA + Acetyl-CoA. Octanoyl-CoA + Acetyl-CoA <=> CoA + 3-Oxodecanoyl-CoA (R03778, EC 2.3.1.16). Catalysed by acetyl-CoA acyltransferase: fadA.
17. Octanoyl-CoA <=> trans-Oct-2-enoyl-CoA. Reaction R03777. No gene is listed for this step.
18. trans-Oct-2-enoyl-CoA <=> (S)-3-Hydroxyoctanoyl-CoA. (S)-3-Hydroxyoctanoyl-CoA <=> trans-Oct-2-enoyl-CoA + H2O (R04746, EC 4.2.1.17). Catalysed by 3-hydroxyacyl-CoA dehydrogenase / enoyl-CoA hydratase / 3-hydroxybutyryl-CoA epimerase: fadJ.
19. (S)-3-Hydroxyoctanoyl-CoA <=> 3-Oxooctanoyl-CoA. (S)-3-Hydroxyoctanoyl-CoA + NAD+ <=> 3-Oxooctanoyl-CoA + NADH + H+ (R04745, EC 1.1.1.35). Catalysed by 3-hydroxyacyl-CoA dehydrogenase / enoyl-CoA hydratase / 3-hydroxybutyryl-CoA epimerase: fadJ.
20. 3-Oxooctanoyl-CoA <=> Hexanoyl-CoA + Acetyl-CoA. Hexanoyl-CoA + Acetyl-CoA <=> CoA + 3-Oxooctanoyl-CoA (R04747, EC 2.3.1.16). Catalysed by acetyl-CoA acyltransferase: fadA.
21. Hexanoyl-CoA <=> trans-Hex-2-enoyl-CoA. Hexanoyl-CoA + FAD <=> trans-Hex-2-enoyl-CoA + FADH2 (R04751, EC 1.3.8.1). Catalysed by butyryl-CoA dehydrogenase: mmgC_2 (Mal4_38560).
22. trans-Hex-2-enoyl-CoA <=> (S)-Hydroxyhexanoyl-CoA. (S)-Hydroxyhexanoyl-CoA <=> trans-Hex-2-enoyl-CoA + H2O (R04749, EC 4.2.1.17). Catalysed by 3-hydroxyacyl-CoA dehydrogenase / enoyl-CoA hydratase / 3-hydroxybutyryl-CoA epimerase: fadJ.
23. (S)-Hydroxyhexanoyl-CoA <=> 3-Oxohexanoyl-CoA. (S)-Hydroxyhexanoyl-CoA + NAD+ <=> 3-Oxohexanoyl-CoA + NADH + H+ (R04748, EC 1.1.1.35). Catalysed by 3-hydroxyacyl-CoA dehydrogenase / enoyl-CoA hydratase / 3-hydroxybutyryl-CoA epimerase: fadJ.
24. 3-Oxohexanoyl-CoA <=> Butanoyl-CoA + Acetyl-CoA. Acetyl-CoA + Butanoyl-CoA <=> CoA + 3-Oxohexanoyl-CoA (R01177, EC 2.3.1.16). Catalysed by acetyl-CoA acyltransferase: fadA.
25. Butanoyl-CoA <=> Crotonoyl-CoA. Butanoyl-CoA + FAD <=> FADH2 + Crotonoyl-CoA (R01175, EC 1.3.8.1). Catalysed by butyryl-CoA dehydrogenase: mmgC_2.
26. Crotonoyl-CoA <=> (S)-3-Hydroxybutanoyl-CoA. (S)-3-Hydroxybutanoyl-CoA <=> Crotonoyl-CoA + H2O (R03026, EC 4.2.1.17). Catalysed by 3-hydroxyacyl-CoA dehydrogenase / enoyl-CoA hydratase / 3-hydroxybutyryl-CoA epimerase: fadJ.
27. (S)-3-Hydroxybutanoyl-CoA <=> Acetoacetyl-CoA. (S)-3-Hydroxybutanoyl-CoA + NAD+ <=> Acetoacetyl-CoA + NADH + H+ (R01975, EC 1.1.1.35). Catalysed by 3-hydroxyacyl-CoA dehydrogenase / enoyl-CoA hydratase / 3-hydroxybutyryl-CoA epimerase: fadJ.
28. Acetoacetyl-CoA <=> Acetyl-CoA. 2 Acetyl-CoA <=> CoA + Acetoacetyl-CoA (R00238, EC 2.3.1.16). Catalysed by acetyl-CoA acyltransferase: fadA.

[Reductive citrate cycle (Arnon-Buchanan cycle) (module M00173, partly present)]
1. Acetyl-CoA <=> Pyruvate. Reaction R01196 (korA, korB, nifJ), as in the alternative to steps 1-3 of module M00307. Alternatively: Reaction R10866 (nifJ), as in the alternative to steps 1-3 of module M00307.
2. Pyruvate <=> Phosphoenolpyruvate. ATP + Pyruvate + Orthophosphate <=> AMP + Phosphoenolpyruvate + Diphosphate (R00206, EC 2.7.9.1). Catalysed by pyruvate, orthophosphate dikinase: ppdK_1 (Mal4_37310).
3. Phosphoenolpyruvate <=> Oxaloacetate. Orthophosphate + Oxaloacetate <=> H2O + Phosphoenolpyruvate + CO2 (R00345, EC 4.1.1.31). Catalysed by phosphoenolpyruvate carboxylase: ppc (Mal4_52440).
- Alternative to steps 2-3: Pyruvate <=> Oxaloacetate. ATP + Pyruvate + HCO3- <=> ADP + Orthophosphate + Oxaloacetate (R00344, EC 6.4.1.1). Catalysed by pyruvate carboxylase: cfiB (Mal4_02890); pyruvate carboxylase subunit B: cfiA (Mal4_14370).
4. Oxaloacetate <=> (S)-Malate. Reaction R00342 (mdh), as in step 10 of module M00009.
5. (S)-Malate <=> Fumarate. Reaction R01082 (fumC), as in step 9 of module M00009.
6. Fumarate <=> Succinate. Reaction R02164 (frdA, frdB, Mal4_42570), as in step 8 of module M00009.
7. Succinate <=> Succinyl-CoA. Reaction R00405 (sucD_1, sucC), as in step 7 of module M00009.
8. Succinyl-CoA <=> 2-Oxoglutarate. Reaction R01197 (korA, korB), as in the alternative to steps 4-5 of module M00009.
9. 2-Oxoglutarate <=> Isocitrate. Reaction R00267. No gene is listed for this step.
10. Isocitrate <=> cis-Aconitate. Reaction R01900 (acn), as in step 2 of module M00009.
11. cis-Aconitate <=> Citrate. Reaction R01325 (acn), as in step 2 of module M00009.
12. Citrate <=> (3S)-Citryl-CoA. Reaction R01322. No gene is listed for this step.
13. (3S)-Citryl-CoA <=> Oxaloacetate + Acetyl-CoA. Reaction R00354. No gene is listed for this step.

[De novo purine biosynthesis, PRPP + glutamine => IMP (module M00048, partly present)]
1. 5-Phospho-alpha-D-ribose 1-diphosphate + L-Glutamine <=> 5-Phosphoribosylamine. 5-Phosphoribosylamine + Diphosphate + L-Glutamate <=> L-Glutamine + 5-Phospho-alpha-D-ribose 1-diphosphate + H2O (R01072, EC 2.4.2.14). Catalysed by amidophosphoribosyltransferase: purF (Mal4_20780).
2. 5-Phosphoribosylamine <=> 5'-Phosphoribosylglycinamide. ATP + 5-Phosphoribosylamine + Glycine <=> ADP + Orthophosphate + 5'-Phosphoribosylglycinamide (R04144, EC 6.3.4.13). Catalysed by phosphoribosylamine---glycine ligase: purD (Mal4_21020).
3. 5'-Phosphoribosylglycinamide <=> 5'-Phosphoribosyl-N-formylglycinamide. 10-Formyltetrahydrofolate + 5'-Phosphoribosylglycinamide <=> Tetrahydrofolate + 5'-Phosphoribosyl-N-formylglycinamide (R04325, EC 2.1.2.2). Catalysed by phosphoribosylglycinamide formyltransferase 1: purN (Mal4_37710).
4. 5'-Phosphoribosyl-N-formylglycinamide <=> 2-(Formamido)-N1-(5'-phosphoribosyl)acetamidine. ATP + 5'-Phosphoribosyl-N-formylglycinamide + L-Glutamine + H2O <=> ADP + Orthophosphate + 2-(Formamido)-N1-(5'-phosphoribosyl)acetamidine + L-Glutamate (R04463, EC 6.3.5.3). Catalysed by phosphoribosylformylglycinamidine synthase subunit PurQ / glutaminase: purQ (Mal4_49930); phosphoribosylformylglycinamidine synthase subunit PurSL: purL (Mal4_13060).
5. 2-(Formamido)-N1-(5'-phosphoribosyl)acetamidine <=> Aminoimidazole ribotide. ATP + 2-(Formamido)-N1-(5'-phosphoribosyl)acetamidine <=> ADP + Orthophosphate + Aminoimidazole ribotide (R04208, EC 6.3.3.1). Catalysed by phosphoribosylformylglycinamidine cyclo-ligase: purM (Mal4_05660).
6. Aminoimidazole ribotide <=> 5-Carboxyamino-1-(5-phospho-D-ribosyl)imidazole. Reaction R07404. No gene is listed for this step.
7. 5-Carboxyamino-1-(5-phospho-D-ribosyl)imidazole <=> 1-(5-Phospho-D-ribosyl)-5-amino-4-imidazolecarboxylate (R07405, EC 5.4.99.18). Catalysed by 5-(carboxyamino)imidazole ribonucleotide mutase: purE (Mal4_58990).
8. 1-(5-Phospho-D-ribosyl)-5-amino-4-imidazolecarboxylate <=> 1-(5'-Phosphoribosyl)-5-amino-4-(N-succinocarboxamide)-imidazole. ATP + 1-(5-Phospho-D-ribosyl)-5-amino-4-imidazolecarboxylate + L-Aspartate <=> ADP + Orthophosphate + 1-(5'-Phosphoribosyl)-5-amino-4-(N-succinocarboxamide)-imidazole (R04591, EC 6.3.2.6). Catalysed by phosphoribosylaminoimidazole-succinocarboxamide synthase: purC (Mal4_48930).
9. 1-(5'-Phosphoribosyl)-5-amino-4-(N-succinocarboxamide)-imidazole <=> 1-(5'-Phosphoribosyl)-5-amino-4-imidazolecarboxamide. 1-(5'-Phosphoribosyl)-5-amino-4-(N-succinocarboxamide)-imidazole <=> Fumarate + 1-(5'-Phosphoribosyl)-5-amino-4-imidazolecarboxamide (R04559, EC 4.3.2.2). Catalysed by adenylosuccinate lyase: purB.
10. 1-(5'-Phosphoribosyl)-5-amino-4-imidazolecarboxamide <=> 1-(5'-Phosphoribosyl)-5-formamido-4-imidazolecarboxamide. 10-Formyltetrahydrofolate + 1-(5'-Phosphoribosyl)-5-amino-4-imidazolecarboxamide <=> Tetrahydrofolate + 1-(5'-Phosphoribosyl)-5-formamido-4-imidazolecarboxamide (R04560, EC 2.1.2.3). Catalysed by phosphoribosylaminoimidazolecarboxamide formyltransferase / IMP cyclohydrolase: purH (Mal4_42870).
11. 1-(5'-Phosphoribosyl)-5-formamido-4-imidazolecarboxamide <=> IMP. IMP + H2O <=> 1-(5'-Phosphoribosyl)-5-formamido-4-imidazolecarboxamide (R01127, EC 3.5.4.10). Catalysed by phosphoribosylaminoimidazolecarboxamide formyltransferase / IMP cyclohydrolase: purH.

[Tetrahydrofolate biosynthesis, GTP => THF (module M00126, partly present)]
1. GTP <=> Formamidopyrimidine nucleoside triphosphate. Reaction R00428 (folE), as in step 1 of module M00988.
2. Formamidopyrimidine nucleoside triphosphate <=> 2,5-Diaminopyrimidine nucleoside triphosphate. Reaction R05046 (folE), as in step 2 of module M00988.
3. 2,5-Diaminopyrimidine nucleoside triphosphate <=> 2,5-Diamino-6-(5'-triphosphoryl-3',4'-trihydroxy-2'-oxopentyl)-amino-4-oxopyrimidine. Reaction R05048 (folE), as in step 3 of module M00988.
4. 2,5-Diamino-6-(5'-triphosphoryl-3',4'-trihydroxy-2'-oxopentyl)-amino-4-oxopyrimidine <=> 7,8-Dihydroneopterin 3'-triphosphate. Reaction R04639 (folE), as in step 4 of module M00988.
5. 7,8-Dihydroneopterin 3'-triphosphate <=> Dihydroneopterin phosphate. Reaction R04638. No gene is listed for this step.
6. Dihydroneopterin phosphate <=> 7,8-Dihydroneopterin. Reaction R04621. No gene is listed for this step.
- Alternative to steps 5-6: 7,8-Dihydroneopterin 3'-triphosphate <=> 7,8-Dihydroneopterin. 7,8-Dihydroneopterin 3'-triphosphate + 3 H2O <=> 7,8-Dihydroneopterin + 3 Orthophosphate (R04620, EC 3.1.3.1). Catalysed by alkaline phosphatase D: Mal4_02310, Mal4_16910, phoD_1 (Mal4_23350), phoD_2 (Mal4_29550), Mal4_33930.
7. 7,8-Dihydroneopterin <=> 6-(Hydroxymethyl)-7,8-dihydropterin. Reaction R03504. No gene is listed for this step.
8. 6-(Hydroxymethyl)-7,8-dihydropterin <=> 6-Hydroxymethyl-7,8-dihydropterin diphosphate. ATP + 6-(Hydroxymethyl)-7,8-dihydropterin <=> AMP + 6-Hydroxymethyl-7,8-dihydropterin diphosphate (R03503, EC 2.7.6.3). Catalysed by 2-amino-4-hydroxy-6-hydroxymethyldihydropteridine diphosphokinase: folK_1 (Mal4_19400), folK_2 (Mal4_28810).
9. From the product of step 7: 6-(Hydroxymethyl)-7,8-dihydropterin <=> Dihydropteroate. 6-(Hydroxymethyl)-7,8-dihydropterin + 4-Aminobenzoate <=> Dihydropteroate + H2O (R03066, EC 2.5.1.15). Catalysed by dihydropteroate synthase: folP (Mal4_15350).
10. From the product of step 8: 6-Hydroxymethyl-7,8-dihydropterin diphosphate <=> Dihydropteroate. 6-Hydroxymethyl-7,8-dihydropterin diphosphate + 4-Aminobenzoate <=> Diphosphate + Dihydropteroate (R03067, EC 2.5.1.15). Catalysed by dihydropteroate synthase: folP.
11. Dihydropteroate <=> Dihydrofolate. ATP + Dihydropteroate + L-Glutamate <=> ADP + Orthophosphate + Dihydrofolate (R02237, EC 6.3.2.12, 6.3.2.17). Catalysed by dihydrofolate synthase / folylpolyglutamate synthase: Mal4_50980.
12. Dihydrofolate <=> Tetrahydrofolate. Reaction R00936 or R00939. No gene is listed for this step.

[Histidine biosynthesis, PRPP => histidine (module M00026, partly present)]
1. 5-Phospho-alpha-D-ribose 1-diphosphate <=> 1-(5-Phospho-D-ribosyl)-ATP. 1-(5-Phospho-D-ribosyl)-ATP + Diphosphate <=> ATP + 5-Phospho-alpha-D-ribose 1-diphosphate (R01071, EC 2.4.2.17). Catalysed by ATP phosphoribosyltransferase: hisG (Mal4_24900).
2. 1-(5-Phospho-D-ribosyl)-ATP <=> Phosphoribosyl-AMP. Reaction R04035. No gene is listed for this step.
3. Phosphoribosyl-AMP <=> 5-(5-Phospho-D-ribosylaminoformimino)-1-(5-phosphoribosyl)-imidazole-4-carboxamide. Phosphoribosyl-AMP + H2O <=> 5-(5-Phospho-D-ribosylaminoformimino)-1-(5-phosphoribosyl)-imidazole-4-carboxamide (R04037, EC 3.5.4.19). Catalysed by phosphoribosyl-AMP cyclohydrolase: Mal4_24890.
4. 5-(5-Phospho-D-ribosylaminoformimino)-1-(5-phosphoribosyl)-imidazole-4-carboxamide <=> N-(5'-Phospho-D-1'-ribulosylformimino)-5-amino-1-(5''-phospho-D-ribosyl)-4-imidazolecarboxamide (R04640, EC 5.3.1.16). Catalysed by phosphoribosylformimino-5-aminoimidazole carboxamide ribotide isomerase: hisA_1 (Mal4_10710), hisA_2 (Mal4_51370).
5. N-(5'-Phospho-D-1'-ribulosylformimino)-5-amino-1-(5''-phospho-D-ribosyl)-4-imidazolecarboxamide <=> D-erythro-1-(Imidazol-4-yl)glycerol 3-phosphate. N-(5'-Phospho-D-1'-ribulosylformimino)-5-amino-1-(5''-phospho-D-ribosyl)-4-imidazolecarboxamide + L-Glutamine <=> D-erythro-1-(Imidazol-4-yl)glycerol 3-phosphate + 1-(5'-Phosphoribosyl)-5-amino-4-imidazolecarboxamide + L-Glutamate (R04558, EC 4.3.2.10). Catalysed by imidazole glycerol-phosphate synthase subunit HisF: hisF (Mal4_01950); imidazole glycerol-phosphate synthase subunit HisH: hisH1 (Mal4_08540).
6. D-erythro-1-(Imidazol-4-yl)glycerol 3-phosphate <=> 3-(Imidazol-4-yl)-2-oxopropyl phosphate. D-erythro-1-(Imidazol-4-yl)glycerol 3-phosphate <=> 3-(Imidazol-4-yl)-2-oxopropyl phosphate + H2O (R03457, EC 4.2.1.19). Catalysed by imidazoleglycerol-phosphate dehydratase: hisB (Mal4_57300).
7. 3-(Imidazol-4-yl)-2-oxopropyl phosphate <=> L-Histidinol phosphate. L-Histidinol phosphate + 2-Oxoglutarate <=> 3-(Imidazol-4-yl)-2-oxopropyl phosphate + L-Glutamate (R03243, EC 2.6.1.9). Catalysed by histidinol-phosphate aminotransferase: hisC (Mal4_57310).
8. L-Histidinol phosphate <=> L-Histidinol. L-Histidinol phosphate + H2O <=> L-Histidinol + Orthophosphate (R03013, EC 3.1.3.15). Catalysed by histidinol-phosphatase: hisN_2 (Mal4_29810).
9. L-Histidinol <=> L-Histidinal. L-Histidinol + NAD+ <=> L-Histidinal + NADH + H+ (R03012, EC 1.1.1.23). Catalysed by histidinol dehydrogenase: hisD (Mal4_34880).
10. L-Histidinal <=> L-Histidine. L-Histidinal + H2O + NAD+ <=> L-Histidine + NADH + H+ (R01163, EC 1.1.1.23). Catalysed by histidinol dehydrogenase: hisD.

[KDO2-lipid A biosynthesis, Raetz pathway, LpxL-LpxM type (module M00060, partly present)]
1. UDP-N-acetyl-alpha-D-glucosamine <=> UDP-3-O-(3-hydroxytetradecanoyl)-N-acetylglucosamine. (3R)-3-Hydroxytetradecanoyl-[acyl-carrier protein] + UDP-N-acetyl-alpha-D-glucosamine <=> Acyl-carrier protein + UDP-3-O-(3-hydroxytetradecanoyl)-N-acetylglucosamine (R04567, EC 2.3.1.129). Catalysed by UDP-N-acetylglucosamine acyltransferase: lpxA_1 (Mal4_09930), lpxA_2 (Mal4_47360).
2. UDP-3-O-(3-hydroxytetradecanoyl)-N-acetylglucosamine <=> UDP-3-O-(3-hydroxytetradecanoyl)-D-glucosamine. UDP-3-O-(3-hydroxytetradecanoyl)-N-acetylglucosamine + H2O <=> UDP-3-O-(3-hydroxytetradecanoyl)-D-glucosamine + Acetate (R04587, EC 3.5.1.108). Catalysed by UDP-3-O-[3-hydroxymyristoyl] N-acetylglucosamine deacetylase: lpxC (Mal4_47350).
3. UDP-3-O-(3-hydroxytetradecanoyl)-D-glucosamine <=> UDP-2,3-bis(3-hydroxytetradecanoyl)glucosamine. UDP-3-O-(3-hydroxytetradecanoyl)-D-glucosamine + (3R)-3-Hydroxytetradecanoyl-[acyl-carrier protein] <=> UDP-2,3-bis(3-hydroxytetradecanoyl)glucosamine + Acyl-carrier protein (R04550, EC 2.3.1.191). Catalysed by UDP-3-O-[3-hydroxymyristoyl] glucosamine N-acyltransferase: lpxD (Mal4_42500).
4. UDP-2,3-bis(3-hydroxytetradecanoyl)glucosamine <=> Lipid X. UDP-2,3-bis(3-hydroxytetradecanoyl)glucosamine + H2O <=> UMP + Lipid X (R04549, EC 3.6.1.54). Catalysed by UDP-2,3-diacylglucosamine hydrolase: Mal4_42510.
5. UDP-2,3-bis(3-hydroxytetradecanoyl)glucosamine + Lipid X <=> Lipid A disaccharide. UDP-2,3-bis(3-hydroxytetradecanoyl)glucosamine + Lipid X <=> UDP + Lipid A disaccharide (R04606, EC 2.4.1.182). Catalysed by lipid-A-disaccharide synthase: Mal4_58720.
6. Lipid A disaccharide <=> 2,3,2'3'-Tetrakis(3-hydroxytetradecanoyl)-D-glucosaminyl-1,6-beta-D-glucosamine 1,4'-bisphosphate. ATP + Lipid A disaccharide <=> ADP + 2,3,2'3'-Tetrakis(3-hydroxytetradecanoyl)-D-glucosaminyl-1,6-beta-D-glucosamine 1,4'-bisphosphate (R04657, EC 2.7.1.130). Catalysed by tetraacyldisaccharide 4'-kinase: lpxK (Mal4_58730).
7. 2,3,2'3'-Tetrakis(3-hydroxytetradecanoyl)-D-glucosaminyl-1,6-beta-D-glucosamine 1,4'-bisphosphate <=> 3-Deoxy-D-manno-octulosonyl-lipid IV(A). 2,3,2'3'-Tetrakis(3-hydroxytetradecanoyl)-D-glucosaminyl-1,6-beta-D-glucosamine 1,4'-bisphosphate + CMP-3-deoxy-D-manno-octulosonate <=> 3-Deoxy-D-manno-octulosonyl-lipid IV(A) + CMP (R04658, EC 2.4.99.12). Catalysed by 3-deoxy-D-manno-octulosonic-acid transferase: waaA (Mal4_58110).
8. 3-Deoxy-D-manno-octulosonyl-lipid IV(A) <=> KDO2-lipid IVA. 3-Deoxy-D-manno-octulosonyl-lipid IV(A) + CMP-3-deoxy-D-manno-octulosonate <=> KDO2-lipid IVA + CMP (R05074, EC 2.4.99.13). Catalysed by 3-deoxy-D-manno-octulosonic-acid transferase: waaA.
9. KDO2-lipid IVA <=> Lauroyl-KDO2-lipid IV(A). Dodecanoyl-[acyl-carrier protein] + KDO2-lipid IVA <=> Lauroyl-KDO2-lipid IV(A) + Acyl-carrier protein (R05146, EC 2.3.1.241). Catalysed by Kdo2-lipid IVA lauroyltransferase/acyltransferase: htrB (Mal4_27770).
10. Lauroyl-KDO2-lipid IV(A) <=> KDO2-lipid A. Reaction R05075. No gene is listed for this step.

[Lysine biosynthesis, succinyl-DAP pathway, aspartate => lysine (module M00016, partly present)]
1. L-Aspartate <=> 4-Phospho-L-aspartate. Reaction R00480 (lysC), as in step 1 of module M00527.
2. 4-Phospho-L-aspartate <=> L-Aspartate 4-semialdehyde. Reaction R02291 (asd2), as in step 2 of module M00527.
3. L-Aspartate 4-semialdehyde <=> (2S,4S)-4-Hydroxy-2,3,4,5-tetrahydrodipicolinate. Reaction R10147 (dapA_1, dapA_2), as in step 3 of module M00527.
4. (2S,4S)-4-Hydroxy-2,3,4,5-tetrahydrodipicolinate <=> 2,3,4,5-Tetrahydrodipicolinate. Reaction R04198 (dapB), as in step 4 of module M00527. Alternatively: Reaction R04199 (dapB), as in step 4 of module M00527.
5. 2,3,4,5-Tetrahydrodipicolinate <=> N-Succinyl-2-L-amino-6-oxoheptanedioate. Reaction R04365. No gene is listed for this step.
6. N-Succinyl-2-L-amino-6-oxoheptanedioate <=> N-Succinyl-LL-2,6-diaminoheptanedioate. N-Succinyl-LL-2,6-diaminoheptanedioate + 2-Oxoglutarate <=> N-Succinyl-2-L-amino-6-oxoheptanedioate + L-Glutamate (R04475, EC 2.6.1.17). Catalysed by acetylornithine/N-succinyldiaminopimelate aminotransferase: argD_2.
7. N-Succinyl-LL-2,6-diaminoheptanedioate <=> LL-2,6-Diaminoheptanedioate. N-Succinyl-LL-2,6-diaminoheptanedioate + H2O <=> Succinate + LL-2,6-Diaminoheptanedioate (R02734, EC 3.5.1.18). Catalysed by succinyl-diaminopimelate desuccinylase: argE_2 (Mal4_51540).
8. LL-2,6-Diaminoheptanedioate <=> meso-2,6-Diaminoheptanedioate. Reaction R02735 (dapF), as in step 6 of module M00527.
9. meso-2,6-Diaminoheptanedioate <=> L-Lysine. Reaction R00451 (lysA), as in step 7 of module M00527.

[Heme biosynthesis, plants and bacteria, glutamate => heme (module M00121, partly present)]
1. L-Glutamate <=> L-Glutamyl-tRNA(Glu). tRNA(Glu) + L-Glutamate + ATP <=> L-Glutamyl-tRNA(Glu) + Diphosphate + AMP (R05578, EC 6.1.1.17). Catalysed by glutamyl-tRNA synthetase: gltX (Mal4_54580).
2. L-Glutamyl-tRNA(Glu) <=> (S)-4-Amino-5-oxopentanoate. Reaction R04109 (hemA), as in step 1 of module M00926.
3. (S)-4-Amino-5-oxopentanoate <=> 5-Aminolevulinate. Reaction R02272 (hemL2, kat), as in step 2 of module M00926.
4. 5-Aminolevulinate <=> Porphobilinogen. Reaction R00036 (hemB), as in step 3 of module M00926.
5. Porphobilinogen <=> Hydroxymethylbilane. Reaction R00084 (hemC), as in step 4 of module M00926.
6. Hydroxymethylbilane <=> Uroporphyrinogen III. Reaction R03165 (Mal4_23110, nasF), as in step 5 of module M00926.
7. Uroporphyrinogen III <=> Coproporphyrinogen III. Reaction R03197 (hemE), as in step 6 of module M00926.
8. Coproporphyrinogen III <=> Protoporphyrinogen IX. Reaction R03220 or R06895. No gene is listed for this step.
9. Protoporphyrinogen IX <=> Protoporphyrin. Protoporphyrinogen IX + 3 Oxygen <=> Protoporphyrin + 3 Hydrogen peroxide (R03222, EC 1.3.3.4). Catalysed by protoporphyrinogen/coproporphyrinogen III oxidase: hemY.
10. Protoporphyrin <=> Heme. Protoporphyrin + Fe2+ <=> Heme + 2 H+ (R00310, EC 4.98.1.1). Catalysed by protoporphyrin/coproporphyrin ferrochelatase: hemH.

[Riboflavin biosynthesis, plants and bacteria, GTP => riboflavin/FMN/FAD (module M00125, partly present)]
1. GTP <=> 2,5-Diamino-6-(5-phospho-D-ribosylamino)pyrimidin-4(3H)-one. GTP + 4 H2O <=> Formate + 2,5-Diamino-6-(5-phospho-D-ribosylamino)pyrimidin-4(3H)-one + 2 Orthophosphate (R00425, EC 3.5.4.25). Catalysed by 3,4-dihydroxy 2-butanone 4-phosphate synthase / GTP cyclohydrolase II: ribBA (Mal4_35700).
2. 2,5-Diamino-6-(5-phospho-D-ribosylamino)pyrimidin-4(3H)-one <=> 5-Amino-6-(5'-phosphoribosylamino)uracil. 2,5-Diamino-6-(5-phospho-D-ribosylamino)pyrimidin-4(3H)-one + H2O <=> 5-Amino-6-(5'-phosphoribosylamino)uracil + Ammonia (R03459, EC 3.5.4.26). Catalysed by diaminohydroxyphosphoribosylaminopyrimidine deaminase / 5-amino-6-(5-phosphoribosylamino)uracil reductase: ribD (Mal4_06930).
3. 5-Amino-6-(5'-phosphoribosylamino)uracil <=> 5-Amino-6-(5'-phospho-D-ribitylamino)uracil. 5-Amino-6-(5'-phospho-D-ribitylamino)uracil + NADP+ <=> 5-Amino-6-(5'-phosphoribosylamino)uracil + NADPH + H+ (R03458, EC 1.1.1.193). Catalysed by diaminohydroxyphosphoribosylaminopyrimidine deaminase / 5-amino-6-(5-phosphoribosylamino)uracil reductase: ribD.
4. 5-Amino-6-(5'-phospho-D-ribitylamino)uracil <=> 5-Amino-6-(1-D-ribitylamino)uracil. Reaction R07280. No gene is listed for this step.
5. New starting compound: D-Ribulose 5-phosphate <=> L-3,4-Dihydroxybutan-2-one 4-phosphate. D-Ribulose 5-phosphate <=> L-3,4-Dihydroxybutan-2-one 4-phosphate + Formate (R07281, EC 4.1.99.12). Catalysed by 3,4-dihydroxy 2-butanone 4-phosphate synthase / GTP cyclohydrolase II: ribBA.
6. 5-Amino-6-(1-D-ribitylamino)uracil + L-3,4-Dihydroxybutan-2-one 4-phosphate <=> 6,7-Dimethyl-8-(D-ribityl)lumazine. 5-Amino-6-(1-D-ribitylamino)uracil + L-3,4-Dihydroxybutan-2-one 4-phosphate <=> 6,7-Dimethyl-8-(D-ribityl)lumazine + 2 H2O + Orthophosphate (R04457, EC 2.5.1.78). Catalysed by 6,7-dimethyl-8-ribityllumazine synthase: ribH (Mal4_14340).
7. 6,7-Dimethyl-8-(D-ribityl)lumazine <=> Riboflavin. 2 6,7-Dimethyl-8-(D-ribityl)lumazine <=> Riboflavin + 5-Amino-6-(1-D-ribitylamino)uracil (R00066, EC 2.5.1.9). Catalysed by riboflavin synthase: ribE (Mal4_26020).
8. Riboflavin <=> FMN. ATP + Riboflavin <=> ADP + FMN (R00549, EC 2.7.1.26). Catalysed by riboflavin kinase / FMN adenylyltransferase: ribF (Mal4_36250).
9. FMN <=> FAD. ATP + FMN <=> Diphosphate + FAD (R00161, EC 2.7.7.2). Catalysed by riboflavin kinase / FMN adenylyltransferase: ribF.

[Deoxyribonucleotide biosynthesis, ADP/GDP/CDP/UDP => dATP/dGTP/dCTP/dUTP (module M00053, partly present)]
1. ADP <=> dADP. dADP + Thioredoxin disulfide + H2O <=> Thioredoxin + ADP (R02017, EC 1.17.4.1). Catalysed by ribonucleoside-diphosphate reductase alpha chain: nrdJ (Mal4_16710).
2. dADP <=> dATP. ATP + dADP <=> ADP + dATP (R01137, EC 2.7.4.6). Catalysed by nucleoside-diphosphate kinase: ndk.
3. New starting compound: GDP <=> dGDP. dGDP + Thioredoxin disulfide + H2O <=> GDP + Thioredoxin (R02019, EC 1.17.4.1). Catalysed by ribonucleoside-diphosphate reductase alpha chain: nrdJ.
4. dGDP <=> dGTP. ATP + dGDP <=> ADP + dGTP (R01857, EC 2.7.4.6). Catalysed by nucleoside-diphosphate kinase: ndk.
5. New starting compound: CDP <=> dCDP. dCDP + Thioredoxin disulfide + H2O <=> Thioredoxin + CDP (R02024, EC 1.17.4.1). Catalysed by ribonucleoside-diphosphate reductase alpha chain: nrdJ.
6. dCDP <=> dCTP. ATP + dCDP <=> ADP + dCTP (R02326, EC 2.7.4.6). Catalysed by nucleoside-diphosphate kinase: ndk.
7. New starting compound: UDP <=> dUDP. dUDP + Thioredoxin disulfide + H2O <=> Thioredoxin + UDP (R02018, EC 1.17.4.1). Catalysed by ribonucleoside-diphosphate reductase alpha chain: nrdJ.
8. dUDP <=> dUTP. ATP + dUDP <=> ADP + dUTP (R02331, EC 2.7.4.6). Catalysed by nucleoside-diphosphate kinase: ndk.

[Pimeloyl-ACP biosynthesis, BioC-BioH pathway, malonyl-ACP => pimeloyl-ACP (module M00572, partly present)]
1. Malonyl-[acyl-carrier protein] <=> Malonyl-[acp] methyl ester. Reaction R09543. No gene is listed for this step.
2. Malonyl-[acp] methyl ester <=> 3-Ketoglutaryl-[acp] methyl ester. Malonyl-[acp] methyl ester + Malonyl-[acyl-carrier protein] <=> 3-Ketoglutaryl-[acp] methyl ester + CO2 + Acyl-carrier protein (R10115, EC 2.3.1.179). Catalysed by 3-oxoacyl-[acyl-carrier-protein] synthase II: fabF_1, fabF_2, fabF_3, fabF_4, fabF_5, fabF_6, fabF_7.
3. 3-Ketoglutaryl-[acp] methyl ester <=> 3-Hydroxyglutaryl-[acp] methyl ester. 3-Ketoglutaryl-[acp] methyl ester + NADPH + H+ <=> 3-Hydroxyglutaryl-[acp] methyl ester + NADP+ (R10116, EC 1.1.1.100). Catalysed by 3-oxoacyl-[acyl-carrier protein] reductase: fabG_2, fabL_1, fabG_7, fabG_8.
4. 3-Hydroxyglutaryl-[acp] methyl ester <=> Enoylglutaryl-[acp] methyl ester. 3-Hydroxyglutaryl-[acp] methyl ester <=> Enoylglutaryl-[acp] methyl ester + H2O (R10117, EC 4.2.1.59). Catalysed by 3-hydroxyacyl-[acyl-carrier-protein] dehydratase: fabZ_1, fabZ_2, fabZ_3, fabZ_4, fabZ_5.
5. Enoylglutaryl-[acp] methyl ester <=> Glutaryl-[acp] methyl ester. Enoylglutaryl-[acp] methyl ester + NADPH + H+ <=> Glutaryl-[acp] methyl ester + NADP+ (R10118, EC 1.3.1.10). Catalysed by enoyl-[acyl-carrier protein] reductase I: fabI_1, fabI_2.
6. Glutaryl-[acp] methyl ester <=> 3-Ketopimeloyl-[acp] methyl ester. Glutaryl-[acp] methyl ester + Malonyl-[acyl-carrier protein] <=> 3-Ketopimeloyl-[acp] methyl ester + CO2 + Acyl-carrier protein (R10119, EC 2.3.1.179). Catalysed by 3-oxoacyl-[acyl-carrier-protein] synthase II: fabF_1, fabF_2, fabF_3, fabF_4, fabF_5, fabF_6, fabF_7.
7. 3-Ketopimeloyl-[acp] methyl ester <=> 3-Hydroxypimeloyl-[acp] methyl ester. 3-Ketopimeloyl-[acp] methyl ester + NADPH + H+ <=> 3-Hydroxypimeloyl-[acp] methyl ester + NADP+ (R10120, EC 1.1.1.100). Catalysed by 3-oxoacyl-[acyl-carrier protein] reductase: fabG_2, fabL_1, fabG_7, fabG_8.
8. 3-Hydroxypimeloyl-[acp] methyl ester <=> Enoylpimeloyl-[acp] methyl ester. 3-Hydroxypimeloyl-[acp] methyl ester <=> Enoylpimeloyl-[acp] methyl ester + H2O (R10121, EC 4.2.1.59). Catalysed by 3-hydroxyacyl-[acyl-carrier-protein] dehydratase: fabZ_1, fabZ_2, fabZ_3, fabZ_4, fabZ_5.
9. Enoylpimeloyl-[acp] methyl ester <=> Pimeloyl-[acyl-carrier protein] methyl ester. Enoylpimeloyl-[acp] methyl ester + NADPH + H+ <=> Pimeloyl-[acyl-carrier protein] methyl ester + NADP+ (R10122, EC 1.3.1.10). Catalysed by enoyl-[acyl-carrier protein] reductase I: fabI_1, fabI_2.
10. Pimeloyl-[acyl-carrier protein] methyl ester <=> Pimeloyl-[acyl-carrier protein]. Reaction R09725. No gene is listed for this step.

[Formaldehyde assimilation, serine pathway (module M00346, partly present)]
1. Glycine <=> L-Serine. 5,10-Methylenetetrahydrofolate + Glycine + H2O <=> Tetrahydrofolate + L-Serine (R00945, EC 2.1.2.1). Catalysed by glycine hydroxymethyltransferase: glyA (Mal4_09180).
2. L-Serine <=> Hydroxypyruvate. L-Serine + Glyoxylate <=> Hydroxypyruvate + Glycine (R00588, EC 2.6.1.45). Catalysed by alanine-glyoxylate transaminase / serine-glyoxylate transaminase / serine-pyruvate transaminase: pucG (Mal4_34400).
3. Hydroxypyruvate <=> D-Glycerate. D-Glycerate + NAD+ <=> Hydroxypyruvate + NADH + H+ (R01388, EC 1.1.1.26). Catalysed by glyoxylate reductase: ghrB (Mal4_42880).
4. D-Glycerate <=> 2-Phospho-D-glycerate. D-Glycerate + ATP <=> 2-Phospho-D-glycerate + ADP (R08572, EC 2.7.1.165). Catalysed by glycerate 2-kinase: ttuD (Mal4_17590).
5. 2-Phospho-D-glycerate <=> Phosphoenolpyruvate. Reaction R00658 (eno), as in step 9 of module M00001.
6. Phosphoenolpyruvate <=> Oxaloacetate. Reaction R00345 (ppc), as in step 3 of module M00173.
7. Oxaloacetate <=> (S)-Malate. Reaction R00342 (mdh), as in step 10 of module M00009.
8. (S)-Malate <=> L-Malyl-CoA. Reaction R01256. No gene is listed for this step.
9. L-Malyl-CoA <=> Glyoxylate. Reaction R00473. No gene is listed for this step.
10. Glyoxylate <=> Glycine. Reaction R00588 (pucG), as in step 2 of module M00346.

[De novo pyrimidine biosynthesis, glutamine (+ PRPP) => UMP (module M00051, partly present)]
1. L-Glutamine <=> Carbamoyl phosphate. Reaction R00575 (carB, carA), as in step 2 of module M00978.
2. Carbamoyl phosphate <=> N-Carbamoyl-L-aspartate. Carbamoyl phosphate + L-Aspartate <=> Orthophosphate + N-Carbamoyl-L-aspartate (R01397, EC 2.1.3.2). Catalysed by aspartate carbamoyltransferase catalytic subunit: pyrB (Mal4_07960).
